pentosephosphatepathway(oxidativebranch) in an organism or community that the file does not name
Subsystem of PlantCoreMetabolism v2.0.0 (cropsinsilico/tissue-specific-FBA-models), a genome-scale metabolic model of an organism or community that the file does not name. It holds 9 reactions.

1. GLU6PDEHYDROG-RXN:Glucose-6-phosphate 1-dehydrogenase (GLU6PDEHYDROG_RXN_p), EC 1.1.1.49
   GLC-6-P + NADP → NADPH + D-6-P-GLUCONO-DELTA-LACTONE + H+  (plastid)

2. 6PGLUCONOLACT-RXN:NIL (6PGLUCONOLACT_RXN_p), EC 3.1.1.31
   D-6-P-GLUCONO-DELTA-LACTONE + H2O → H+ + CPD-2961  (plastid)

3. 6PGLUCONDEHYDROG-RXN:Phosphogluconate dehydrogenase (decarboxylating) (6PGLUCONDEHYDROG_RXN_p), EC 1.1.1.44
   NADP + CPD-2961 → NADPH + CARBON-DIOXIDE + RIBULOSE-5P  (plastid)

4. GLU6PDEHYDROG-RXN:Glucose-6-phosphate 1-dehydrogenase (GLU6PDEHYDROG_RXN_c), EC 1.1.1.49
   NADP + GLC-6-P → D-6-P-GLUCONO-DELTA-LACTONE + NADPH + H+  (cytoplasm)

5. 6PGLUCONOLACT-RXN:NIL (6PGLUCONOLACT_RXN_c), EC 3.1.1.31
   H2O + D-6-P-GLUCONO-DELTA-LACTONE → CPD-2961 + H+  (cytoplasm)

6. 6PGLUCONDEHYDROG-RXN:Phosphogluconate dehydrogenase (decarboxylating) (6PGLUCONDEHYDROG_RXN_c), EC 1.1.1.44
   CPD-2961 + NADP → NADPH + RIBULOSE-5P + CARBON-DIOXIDE  (cytoplasm)

7. GLU6PDEHYDROG-RXN:Glucose-6-phosphate 1-dehydrogenase (GLU6PDEHYDROG_RXN_x), EC 1.1.1.49
   GLC-6-P + NADP → NADPH + D-6-P-GLUCONO-DELTA-LACTONE + H+  (peroxisome)

8. 6PGLUCONOLACT-RXN:NIL (6PGLUCONOLACT_RXN_x), EC 3.1.1.31
   D-6-P-GLUCONO-DELTA-LACTONE + H2O → H+ + CPD-2961  (peroxisome)

9. 6PGLUCONDEHYDROG-RXN:Phosphogluconate dehydrogenase (decarboxylating) (6PGLUCONDEHYDROG_RXN_x), EC 1.1.1.44
   NADP + CPD-2961 → NADPH + CARBON-DIOXIDE + RIBULOSE-5P  (peroxisome)